AGORA2 Blautia luti DSM 14534: Fatty acid synthesis
Organism: Blautia luti DSM 14534
87 reactions and 8 genes.

reaction | equation | compartment | EC | gene rule | PMID
3-oxoacyl-[acyl-carrier-protein] synthase (n-C10:0) | proton + Malonyl-[acyl-carrier protein] + Octanoyl-ACP (n-C8:0ACP) -> 3-Oxodecanoyl-[acyl-carrier protein] + acyl carrier protein + Carbon dioxide | cytosol | 2.3.1.41 | Blautia_luti_DSM_14534.RAST.CDS.2761 and unknown gene | -
3-oxoacyl-[acyl-carrier-protein] reductase (n-C10:0) | 3-Oxodecanoyl-[acyl-carrier protein] + proton + Nicotinamide adenine dinucleotide phosphate - reduced <-> (R)-3-Hydroxydecanoyl-[acyl-carrier protein] + Nicotinamide adenine dinucleotide phosphate | cytosol | 1.1.1.100 | Blautia_luti_DSM_14534.RAST.CDS.2578 or Blautia_luti_DSM_14534.RAST.CDS.847 or Blautia_luti_DSM_14534.RAST.CDS.576 or Blautia_luti_DSM_14534.RAST.CDS.2760 or Blautia_luti_DSM_14534.RAST.CDS.2439 | -
10-methyl-undecanoyl-ACPmalonyl-[acyl-carrier-protein] C-acyltransferase (decarboxylating) | 10-methyl-undecanoyl-ACP + proton + Malonyl-[acyl-carrier protein] -> 12-methyl-3-oxo-tridecanoyl-ACP + acyl carrier protein + Carbon dioxide | cytosol | 2.3.1.41 | unknown gene and Blautia_luti_DSM_14534.RAST.CDS.2761 | -
12-methyl-3-oxo-tridecanoyl-ACPNADP+ oxidoreductase | 12-methyl-3-oxo-tridecanoyl-ACP + proton + Nicotinamide adenine dinucleotide phosphate - reduced <-> 12-methyl-3-hydroxy-tridecanoyl-ACP + Nicotinamide adenine dinucleotide phosphate | cytosol | 1.1.1.100 | Blautia_luti_DSM_14534.RAST.CDS.576 or Blautia_luti_DSM_14534.RAST.CDS.847 or Blautia_luti_DSM_14534.RAST.CDS.2578 or Blautia_luti_DSM_14534.RAST.CDS.2439 or Blautia_luti_DSM_14534.RAST.CDS.2760 | -
3-oxoacyl-[acyl-carrier-protein] synthase (n-C12:0) | Decanoyl-ACP (n-C10:0ACP) + proton + Malonyl-[acyl-carrier protein] -> 3-Oxododecanoyl-[acyl-carrier protein] + acyl carrier protein + Carbon dioxide | cytosol | 2.3.1.41 | unknown gene and Blautia_luti_DSM_14534.RAST.CDS.2761 | -
3-oxoacyl-[acyl-carrier-protein] reductase (n-C12:0) | 3-Oxododecanoyl-[acyl-carrier protein] + proton + Nicotinamide adenine dinucleotide phosphate - reduced <-> (R)-3-Hydroxydodecanoyl-[acyl-carrier protein] + Nicotinamide adenine dinucleotide phosphate | cytosol | 1.1.1.100 | Blautia_luti_DSM_14534.RAST.CDS.2439 or Blautia_luti_DSM_14534.RAST.CDS.2760 or Blautia_luti_DSM_14534.RAST.CDS.576 or Blautia_luti_DSM_14534.RAST.CDS.847 or Blautia_luti_DSM_14534.RAST.CDS.2578 | -
12-methyl-tridecanoyl-ACPmalonyl-[acyl-carrier-protein] C-acyltransferase (decarboxylating) | 12-methyl-tridecanoyl-ACP + proton + Malonyl-[acyl-carrier protein] -> 14-methyl-3-oxo-pentadecanoyl-ACP + acyl carrier protein + Carbon dioxide | cytosol | 2.3.1.41 | Blautia_luti_DSM_14534.RAST.CDS.2761 and unknown gene | -
14-methyl-3-oxo-pentadecanoyl-ACPNADP+ oxidoreductase | 14-methyl-3-oxo-pentadecanoyl-ACP + proton + Nicotinamide adenine dinucleotide phosphate - reduced <-> 14-methyl-3-hydroxy-pentadecanoyl-ACP + Nicotinamide adenine dinucleotide phosphate | cytosol | 1.1.1.100 | Blautia_luti_DSM_14534.RAST.CDS.2760 or Blautia_luti_DSM_14534.RAST.CDS.2439 or Blautia_luti_DSM_14534.RAST.CDS.576 or Blautia_luti_DSM_14534.RAST.CDS.2578 or Blautia_luti_DSM_14534.RAST.CDS.847 | -
3-oxoacyl-[acyl-carrier-protein] synthase (n-C14:0) | Dodecanoyl-ACP (n-C12:0ACP) + proton + Malonyl-[acyl-carrier protein] -> 3-Oxotetradecanoyl-[acyl-carrier protein] + acyl carrier protein + Carbon dioxide | cytosol | 2.3.1.41 | Blautia_luti_DSM_14534.RAST.CDS.2761 and unknown gene | -
3-oxoacyl-[acyl-carrier-protein] reductase (n-C14:0) | 3-Oxotetradecanoyl-[acyl-carrier protein] + proton + Nicotinamide adenine dinucleotide phosphate - reduced <-> (R)-3-Hydroxytetradecanoyl-[acyl-carrier protein] + Nicotinamide adenine dinucleotide phosphate | cytosol | 1.1.1.100 | Blautia_luti_DSM_14534.RAST.CDS.2439 or Blautia_luti_DSM_14534.RAST.CDS.2760 or Blautia_luti_DSM_14534.RAST.CDS.847 or Blautia_luti_DSM_14534.RAST.CDS.2578 or Blautia_luti_DSM_14534.RAST.CDS.576 | -
3-oxoacyl-[acyl-carrier-protein] synthase (n-C16:0) | proton + Malonyl-[acyl-carrier protein] + Myristoyl-ACP (n-C14:0ACP) -> 3-Oxohexadecanoyl-[acyl-carrier protein] + acyl carrier protein + Carbon dioxide | cytosol | 2.3.1.41 | Blautia_luti_DSM_14534.RAST.CDS.2761 and unknown gene | -
3-oxoacyl-[acyl-carrier-protein] reductase (n-C16:0) | 3-Oxohexadecanoyl-[acyl-carrier protein] + proton + Nicotinamide adenine dinucleotide phosphate - reduced <-> R-3-hydroxypalmitoyl-[acyl-carrier protein] + Nicotinamide adenine dinucleotide phosphate | cytosol | 1.1.1.100 | Blautia_luti_DSM_14534.RAST.CDS.2760 or Blautia_luti_DSM_14534.RAST.CDS.2439 or Blautia_luti_DSM_14534.RAST.CDS.576 or Blautia_luti_DSM_14534.RAST.CDS.2578 or Blautia_luti_DSM_14534.RAST.CDS.847 | -
3-oxoacyl-[acyl-carrier-protein] synthase (n-C18:0) | proton + Malonyl-[acyl-carrier protein] + Palmitoyl-ACP (n-C16:0ACP) -> 3-Oxooctadecanoyl-[acyl-carrier protein] + acyl carrier protein + Carbon dioxide | cytosol | 2.3.1.41 | unknown gene and Blautia_luti_DSM_14534.RAST.CDS.2761 | -
3-oxoacyl-[acyl-carrier-protein] reductase (n-C18:0) | 3-Oxooctadecanoyl-[acyl-carrier protein] + proton + Nicotinamide adenine dinucleotide phosphate - reduced <-> (R)-3-Hydroxyoctadecanoyl-[acyl-carrier protein] + Nicotinamide adenine dinucleotide phosphate | cytosol | 1.1.1.100 | Blautia_luti_DSM_14534.RAST.CDS.576 or Blautia_luti_DSM_14534.RAST.CDS.847 or Blautia_luti_DSM_14534.RAST.CDS.2578 or Blautia_luti_DSM_14534.RAST.CDS.2439 or Blautia_luti_DSM_14534.RAST.CDS.2760 | -
2-methylpropionyl-ACPmalonyl-[acyl-carrier-protein] C-acyltransferase (decarboxylating) | 2-methylpropionyl-ACP,isobutyryl-ACP + proton + Malonyl-[acyl-carrier protein] -> 4-methyl-3-oxo-pentanoyl-ACP + acyl carrier protein + Carbon dioxide | cytosol | 2.3.1.41 | unknown gene and Blautia_luti_DSM_14534.RAST.CDS.2761 | -
4-methyl-3-oxo-pentanoyl-ACPNADP+ oxidoreductase | 4-methyl-3-oxo-pentanoyl-ACP + proton + Nicotinamide adenine dinucleotide phosphate - reduced <-> 4-methyl-3-hydroxy-pentanoyl-ACP + Nicotinamide adenine dinucleotide phosphate | cytosol | 1.1.1.100 | Blautia_luti_DSM_14534.RAST.CDS.2760 or Blautia_luti_DSM_14534.RAST.CDS.2439 or Blautia_luti_DSM_14534.RAST.CDS.576 or Blautia_luti_DSM_14534.RAST.CDS.2578 or Blautia_luti_DSM_14534.RAST.CDS.847 | -
3-methylbutanoyl-ACPmalonyl-[acyl-carrier-protein] C-acyltransferase (decarboxylating) | 3-methylbutanoyl-ACP,isovaleryl-ACP + proton + Malonyl-[acyl-carrier protein] -> 5-methyl-3-oxo-hexanoyl-ACP + acyl carrier protein + Carbon dioxide | cytosol | 2.3.1.41 | Blautia_luti_DSM_14534.RAST.CDS.2761 and unknown gene | -
5-methyl-3-oxo-hexanoyl-ACPNADP+ oxidoreductase | 5-methyl-3-oxo-hexanoyl-ACP + proton + Nicotinamide adenine dinucleotide phosphate - reduced <-> 5-methyl-3-hydroxy-hexanoyl-ACP + Nicotinamide adenine dinucleotide phosphate | cytosol | 1.1.1.100 | Blautia_luti_DSM_14534.RAST.CDS.2439 or Blautia_luti_DSM_14534.RAST.CDS.2760 or Blautia_luti_DSM_14534.RAST.CDS.576 or Blautia_luti_DSM_14534.RAST.CDS.847 or Blautia_luti_DSM_14534.RAST.CDS.2578 | -
5-methyl-3-hydroxy-hexanoyl-ACP hydro-lyase | 5-methyl-3-hydroxy-hexanoyl-ACP -> 5-methyl-trans-hex-2-enoyl-ACP + Water | cytosol | 4.2.1.59 | - | -
5mthex2eACP[c][e]:nad[c]P+ oxidoreductase (A-specific) | 5-methyl-trans-hex-2-enoyl-ACP + proton + Nicotinamide adenine dinucleotide phosphate - reduced -> 5-methyl-hexanoyl-ACP + Nicotinamide adenine dinucleotide phosphate | cytosol | 1.3.1.10 | - | -
5-methyl-hexanoyl-ACPmalonyl-[acyl-carrier-protein] C-acyltransferase (decarboxylating) | 5-methyl-hexanoyl-ACP + proton + Malonyl-[acyl-carrier protein] -> 7-methyl-3-oxo-octanoyl-ACP + acyl carrier protein + Carbon dioxide | cytosol | 2.3.1.41 | Blautia_luti_DSM_14534.RAST.CDS.2761 and unknown gene | -
7-methyl-3-oxo-octanoyl-ACPNADP+ oxidoreductase | 7-methyl-3-oxo-octanoyl-ACP + proton + Nicotinamide adenine dinucleotide phosphate - reduced <-> 7-methyl-3-hydroxy-octanoyl-ACP + Nicotinamide adenine dinucleotide phosphate | cytosol | 1.1.1.100 | Blautia_luti_DSM_14534.RAST.CDS.2439 or Blautia_luti_DSM_14534.RAST.CDS.2760 or Blautia_luti_DSM_14534.RAST.CDS.576 or Blautia_luti_DSM_14534.RAST.CDS.847 or Blautia_luti_DSM_14534.RAST.CDS.2578 | -
7-methyl-3-hydroxy-octanoyl-ACP hydro-lyase | 7-methyl-3-hydroxy-octanoyl-ACP -> 7-methyl-trans-oct-2-enoyl-ACP + Water | cytosol | 4.2.1.59 | - | -
7mtoct2eACP[c][e]:nad[c]P+ oxidoreductase (A-specific) | 7-methyl-trans-oct-2-enoyl-ACP + proton + Nicotinamide adenine dinucleotide phosphate - reduced -> 7-methyl-octanoyl-ACP + Nicotinamide adenine dinucleotide phosphate | cytosol | 1.3.1.10 | - | -
7-methyl-octanoyl-ACPmalonyl-[acyl-carrier-protein] C-acyltransferase (decarboxylating) | 7-methyl-octanoyl-ACP + proton + Malonyl-[acyl-carrier protein] -> 9-methyl-3-oxo-decanoyl-ACP + acyl carrier protein + Carbon dioxide | cytosol | 2.3.1.41 | Blautia_luti_DSM_14534.RAST.CDS.2761 and unknown gene | -
9-methyl-3-oxo-decanoyl-ACPNADP+ oxidoreductase | 9-methyl-3-oxo-decanoyl-ACP + proton + Nicotinamide adenine dinucleotide phosphate - reduced <-> 9-methyl-3-hydroxy-decanoyl-ACP + Nicotinamide adenine dinucleotide phosphate | cytosol | 1.1.1.100 | Blautia_luti_DSM_14534.RAST.CDS.576 or Blautia_luti_DSM_14534.RAST.CDS.2578 or Blautia_luti_DSM_14534.RAST.CDS.847 or Blautia_luti_DSM_14534.RAST.CDS.2760 or Blautia_luti_DSM_14534.RAST.CDS.2439 | -
9-methyl-3-hydroxy-decanoyl-ACP hydro-lyase | 9-methyl-3-hydroxy-decanoyl-ACP -> 9-methyl-trans-dec-2-enoyl-ACP + Water | cytosol | 4.2.1.59 | - | -
9mtdec2eACP[c][e]:nad[c]P+ oxidoreductase (A-specific | 9-methyl-trans-dec-2-enoyl-ACP + proton + Nicotinamide adenine dinucleotide phosphate - reduced -> 9-methyl-decanoyl-ACP + Nicotinamide adenine dinucleotide phosphate | cytosol | 1.3.1.10 | - | -
9-methyl-decanoyl-ACPmalonyl-[acyl-carrier-protein] C-acyltransferase (decarboxylating) | 9-methyl-decanoyl-ACP + proton + Malonyl-[acyl-carrier protein] -> 11-methyl-3-oxo-dodecanoyl-ACP + acyl carrier protein + Carbon dioxide | cytosol | 2.3.1.41 | unknown gene and Blautia_luti_DSM_14534.RAST.CDS.2761 | -
11-methyl-3-oxo-dodecanoyl-ACPNADP+ oxidoreductase | 11-methyl-3-oxo-dodecanoyl-ACP + proton + Nicotinamide adenine dinucleotide phosphate - reduced <-> 11-methyl-3-hydroxy-dodecanoyl-ACP + Nicotinamide adenine dinucleotide phosphate | cytosol | 1.1.1.100 | Blautia_luti_DSM_14534.RAST.CDS.576 or Blautia_luti_DSM_14534.RAST.CDS.847 or Blautia_luti_DSM_14534.RAST.CDS.2578 or Blautia_luti_DSM_14534.RAST.CDS.2439 or Blautia_luti_DSM_14534.RAST.CDS.2760 | -
11-methyl-3-hydroxy-dodecanoyl-ACP hydro-lyase | 11-methyl-3-hydroxy-dodecanoyl-ACP -> 11-methyl-trans-dodec-2-enoyl-ACP + Water | cytosol | 4.2.1.59 | - | -
11-methyl-trans-dodec-2-enoyl-ACPNAD+ oxidoreductase (A-specific) | 11-methyl-trans-dodec-2-enoyl-ACP + proton + Nicotinamide adenine dinucleotide - reduced -> 11-methyl-dodecanoyl-ACP + Nicotinamide adenine dinucleotide | cytosol | 1.3.1.9 | - | -
11-methyl-dodecanoyl-ACPmalonyl-[acyl-carrier-protein] C-acyltransferase (decarboxylating) | 11-methyl-dodecanoyl-ACP + proton + Malonyl-[acyl-carrier protein] -> 13-methyl-3-oxo-tetra-decanoyl-ACP + acyl carrier protein + Carbon dioxide | cytosol | 2.3.1.41 | unknown gene and Blautia_luti_DSM_14534.RAST.CDS.2761 | -
13-methyl-3-oxo-tetra-decanoyl-ACPNADP+ oxidoreductase | 13-methyl-3-oxo-tetra-decanoyl-ACP + proton + Nicotinamide adenine dinucleotide phosphate - reduced <-> 13-methyl-3-hydroxy-tetra-decanoyl-ACP + Nicotinamide adenine dinucleotide phosphate | cytosol | 1.1.1.100 | Blautia_luti_DSM_14534.RAST.CDS.2439 or Blautia_luti_DSM_14534.RAST.CDS.2760 or Blautia_luti_DSM_14534.RAST.CDS.576 or Blautia_luti_DSM_14534.RAST.CDS.847 or Blautia_luti_DSM_14534.RAST.CDS.2578 | -
13-methyl-3-hydroxy-tetra-decanoyl-ACP hydro-lyase | 13-methyl-3-hydroxy-tetra-decanoyl-ACP -> 13-methyl-trans-tetra-dec-2-enoyl-ACP + Water | cytosol | 4.2.1.59 | - | -
13-methyl-trans-tetra-dec-2-enoyl-ACPNAD+ oxidoreductase (A-specific) | 13-methyl-trans-tetra-dec-2-enoyl-ACP + proton + Nicotinamide adenine dinucleotide - reduced -> 13-methyl-tetra-decanoyl-ACP + Nicotinamide adenine dinucleotide | cytosol | 1.3.1.9 | - | -
13-methyl-tetra-decanoyl-ACPmalonyl-[acyl-carrier-protein] C-acyltransferase (decarboxylating) | 13-methyl-tetra-decanoyl-ACP + proton + Malonyl-[acyl-carrier protein] -> 15-methyl-3-oxo-hexa-decanoyl-ACP + acyl carrier protein + Carbon dioxide | cytosol | 2.3.1.41 | unknown gene and Blautia_luti_DSM_14534.RAST.CDS.2761 | -
15-methyl-3-oxo-hexa-decanoyl-ACPNADP+ oxidoreductase | 15-methyl-3-oxo-hexa-decanoyl-ACP + proton + Nicotinamide adenine dinucleotide phosphate - reduced <-> 15-methyl-3-hydroxy-hexa-decanoyl-ACP + Nicotinamide adenine dinucleotide phosphate | cytosol | 1.1.1.100 | Blautia_luti_DSM_14534.RAST.CDS.847 or Blautia_luti_DSM_14534.RAST.CDS.2578 or Blautia_luti_DSM_14534.RAST.CDS.576 or Blautia_luti_DSM_14534.RAST.CDS.2439 or Blautia_luti_DSM_14534.RAST.CDS.2760 | -
15-methyl-3-hydroxy-hexa-decanoyl-ACP hydro-lyase | 15-methyl-3-hydroxy-hexa-decanoyl-ACP -> 15-methyl-trans-hexa-dec-2-enoyl-ACP + Water | cytosol | 4.2.1.59 | - | -
15mtpalm2eACP[c][e]:nad[c]P+ oxidoreductase (A-specific) | 15-methyl-trans-hexa-dec-2-enoyl-ACP + proton + Nicotinamide adenine dinucleotide phosphate - reduced -> 15-methyl-hexa-decanoyl-ACP + Nicotinamide adenine dinucleotide phosphate | cytosol | 1.3.1.10 | - | -
4-methyl-3-oxo-hexanoyl-ACPmalonyl-[acyl-carrier-protein] C-acyltransferase (decarboxylating) | 2-methylbutanoyl-ACP,2-methylbutyryl-ACP + proton + Malonyl-[acyl-carrier protein] -> 4-methyl-3-oxo-hexanoyl-ACP + acyl carrier protein + Carbon dioxide | cytosol | 2.3.1.41 | Blautia_luti_DSM_14534.RAST.CDS.2761 and unknown gene | -
4-methyl-3-oxo-hexanoyl-ACPNADP+ oxidoreductase | 4-methyl-3-oxo-hexanoyl-ACP + proton + Nicotinamide adenine dinucleotide phosphate - reduced <-> 4-methyl-3-hydroxy-hexanoyl-ACP + Nicotinamide adenine dinucleotide phosphate | cytosol | 1.1.1.100 | Blautia_luti_DSM_14534.RAST.CDS.847 or Blautia_luti_DSM_14534.RAST.CDS.2578 or Blautia_luti_DSM_14534.RAST.CDS.576 or Blautia_luti_DSM_14534.RAST.CDS.2439 or Blautia_luti_DSM_14534.RAST.CDS.2760 | -
4-methyl-3-hydroxy-hexanoyl-ACP hydro-lyase | 4-methyl-3-hydroxy-hexanoyl-ACP -> 4-methyl-trans-hex-2-enoyl-ACP + Water | cytosol | 4.2.1.59 | - | -
4mthex2eACP[c][e]:nad[c]P+ oxidoreductase (A-specific) | 4-methyl-trans-hex-2-enoyl-ACP + proton + Nicotinamide adenine dinucleotide phosphate - reduced -> 4-methyl-hexanoyl-ACP + Nicotinamide adenine dinucleotide phosphate | cytosol | 1.3.1.10 | - | -
4-methyl-hexanoyl-ACPmalonyl-[acyl-carrier-protein] C-acyltransferase (decarboxylating) | 4-methyl-hexanoyl-ACP + proton + Malonyl-[acyl-carrier protein] -> 6-methyl-3-oxo-octanoyl-ACP + acyl carrier protein + Carbon dioxide | cytosol | 2.3.1.41 | unknown gene and Blautia_luti_DSM_14534.RAST.CDS.2761 | -
6-methyl-3-oxo-octanoyl-ACPNADP+ oxidoreductase | 6-methyl-3-oxo-octanoyl-ACP + proton + Nicotinamide adenine dinucleotide phosphate - reduced <-> 6-methyl-3-hydroxy-octanoyl-ACP + Nicotinamide adenine dinucleotide phosphate | cytosol | 1.1.1.100 | Blautia_luti_DSM_14534.RAST.CDS.2760 or Blautia_luti_DSM_14534.RAST.CDS.2439 or Blautia_luti_DSM_14534.RAST.CDS.576 or Blautia_luti_DSM_14534.RAST.CDS.2578 or Blautia_luti_DSM_14534.RAST.CDS.847 | -
6-methyl-3-hydroxy-octanoyl-ACP hydro-lyase | 6-methyl-3-hydroxy-octanoyl-ACP -> 6-methyl-trans-oct-2-enoyl-ACP + Water | cytosol | 4.2.1.59 | - | -
6-methyl-trans-oct-2-enoyl-ACPNAD+ oxidoreductase (A-specific) | 6-methyl-trans-oct-2-enoyl-ACP + proton + Nicotinamide adenine dinucleotide - reduced -> 6-methyl-octanoyl-ACP + Nicotinamide adenine dinucleotide | cytosol | 1.3.1.9 | - | -
6-methyl-octanoyl-ACPmalonyl-[acyl-carrier-protein] C-acyltransferase (decarboxylating) | 6-methyl-octanoyl-ACP + proton + Malonyl-[acyl-carrier protein] -> 8-methyl-3-oxo-decanoyl-ACP + acyl carrier protein + Carbon dioxide | cytosol | 2.3.1.41 | Blautia_luti_DSM_14534.RAST.CDS.2761 and unknown gene | -
8-methyl-3-oxo-decanoyl-ACPNADP+ oxidoreductase | 8-methyl-3-oxo-decanoyl-ACP + proton + Nicotinamide adenine dinucleotide phosphate - reduced <-> 8-methyl-3-hydroxy-decanoyl-ACP + Nicotinamide adenine dinucleotide phosphate | cytosol | 1.1.1.100 | Blautia_luti_DSM_14534.RAST.CDS.847 or Blautia_luti_DSM_14534.RAST.CDS.2578 or Blautia_luti_DSM_14534.RAST.CDS.576 or Blautia_luti_DSM_14534.RAST.CDS.2439 or Blautia_luti_DSM_14534.RAST.CDS.2760 | -
8-methyl-3-hydroxy-decanoyl-ACP hydro-lyase | 8-methyl-3-hydroxy-decanoyl-ACP -> 8-methyl-trans-dec-2-enoyl-ACP + Water | cytosol | 4.2.1.59 | - | -
8-methyl-trans-dec-2-enoyl-ACPNAD+ oxidoreductase (A-specific) | 8-methyl-trans-dec-2-enoyl-ACP + proton + Nicotinamide adenine dinucleotide - reduced -> 8-methyl-decanoyl-ACP + Nicotinamide adenine dinucleotide | cytosol | 1.3.1.9 | - | -
8-methyl-decanoyl-ACPmalonyl-[acyl-carrier-protein] C-acyltransferase (decarboxylating) | 8-methyl-decanoyl-ACP + proton + Malonyl-[acyl-carrier protein] -> 10-methyl-3-oxo-dodecanoyl-ACP + acyl carrier protein + Carbon dioxide | cytosol | 2.3.1.41 | Blautia_luti_DSM_14534.RAST.CDS.2761 and unknown gene | -
10-methyl-3-oxo-dodecanoyl-ACPNADP+ oxidoreductase | 10-methyl-3-oxo-dodecanoyl-ACP + proton + Nicotinamide adenine dinucleotide phosphate - reduced <-> 10-methyl-3-hydroxy-dodecanoyl-ACP + Nicotinamide adenine dinucleotide phosphate | cytosol | 1.1.1.100 | Blautia_luti_DSM_14534.RAST.CDS.2578 or Blautia_luti_DSM_14534.RAST.CDS.847 or Blautia_luti_DSM_14534.RAST.CDS.576 or Blautia_luti_DSM_14534.RAST.CDS.2760 or Blautia_luti_DSM_14534.RAST.CDS.2439 | -
10-methyl-3-hydroxy-dodecanoyl-ACP hydro-lyase | 10-methyl-3-hydroxy-dodecanoyl-ACP -> 10-methyl-trans-dodec-2-enoyl-ACP + Water | cytosol | 4.2.1.59 | - | -
10mtddec2eACP[c][e]:nad[c]P+ oxidoreductase (A-specific) | 10-methyl-trans-dodec-2-enoyl-ACP + proton + Nicotinamide adenine dinucleotide phosphate - reduced -> 10-methyl-dodecanoyl-ACP + Nicotinamide adenine dinucleotide phosphate | cytosol | 1.3.1.10 | - | -
10-methyl-dodecanoyl-ACPmalonyl-[acyl-carrier-protein] C-acyltransferase (decarboxylating) | 10-methyl-dodecanoyl-ACP + proton + Malonyl-[acyl-carrier protein] -> 12-methyl-3-oxo-tetra-decanoyl-ACP + acyl carrier protein + Carbon dioxide | cytosol | 2.3.1.41 | Blautia_luti_DSM_14534.RAST.CDS.2761 and unknown gene | -
12-methyl-3-oxo-tetra-decanoyl-ACPNADP+ oxidoreductase | 12-methyl-3-oxo-tetra-decanoyl-ACP + proton + Nicotinamide adenine dinucleotide phosphate - reduced <-> 12-methyl-3-hydroxy-tetra-decanoyl-ACP + Nicotinamide adenine dinucleotide phosphate | cytosol | 1.1.1.100 | Blautia_luti_DSM_14534.RAST.CDS.2760 or Blautia_luti_DSM_14534.RAST.CDS.2439 or Blautia_luti_DSM_14534.RAST.CDS.576 or Blautia_luti_DSM_14534.RAST.CDS.2578 or Blautia_luti_DSM_14534.RAST.CDS.847 | -
12-methyl-3-hydroxy-tetra-decanoyl-ACP hydro-lyase | 12-methyl-3-hydroxy-tetra-decanoyl-ACP -> 12-methyl-trans-tetra-dec-2-enoyl-ACP + Water | cytosol | 4.2.1.59 | - | -
12-methyl-trans-tetra-dec-2-enoyl-ACPNAD+ oxidoreductase (A-specific) | 12-methyl-trans-tetra-dec-2-enoyl-ACP + proton + Nicotinamide adenine dinucleotide - reduced -> 12-methyl-tetra-decanoyl-ACP + Nicotinamide adenine dinucleotide | cytosol | 1.3.1.9 | - | -
12-methyl-tetra-decanoyl-ACPmalonyl-[acyl-carrier-protein] C-acyltransferase (decarboxylating) | 12-methyl-tetra-decanoyl-ACP + proton + Malonyl-[acyl-carrier protein] -> 14-methyl-3-oxo-hexa-decanoyl-ACP + acyl carrier protein + Carbon dioxide | cytosol | 2.3.1.41 | Blautia_luti_DSM_14534.RAST.CDS.2761 and unknown gene | -
14-methyl-3-oxo-hexa-decanoyl-ACPNADP+ oxidoreductase | 14-methyl-3-oxo-hexa-decanoyl-ACP + proton + Nicotinamide adenine dinucleotide phosphate - reduced <-> 14-methyl-3-hydroxy-hexa-decanoyl-ACP + Nicotinamide adenine dinucleotide phosphate | cytosol | 1.1.1.100 | Blautia_luti_DSM_14534.RAST.CDS.2760 or Blautia_luti_DSM_14534.RAST.CDS.2439 or Blautia_luti_DSM_14534.RAST.CDS.2578 or Blautia_luti_DSM_14534.RAST.CDS.847 or Blautia_luti_DSM_14534.RAST.CDS.576 | -
14-methyl-3-hydroxy-hexa-decanoyl-ACP hydro-lyase | 14-methyl-3-hydroxy-hexa-decanoyl-ACP -> 14-methyl-trans-hexa-dec-2-enoyl-ACP + Water | cytosol | 4.2.1.59 | - | -
14mtpalm2eACP[c][e]:nad[c]P+ oxidoreductase (A-specific) | 14-methyl-trans-hexa-dec-2-enoyl-ACP + proton + Nicotinamide adenine dinucleotide phosphate - reduced -> 14-methyl-hexa-decanoyl-ACP + Nicotinamide adenine dinucleotide phosphate | cytosol | 1.3.1.10 | - | -
4-methyl-pentanoyl-ACPmalonyl-[acyl-carrier-protein] C-acyltransferase (decarboxylating) | 4-methyl-pentanoyl-ACP + proton + Malonyl-[acyl-carrier protein] -> 6-methyl-3-oxo-heptanoyl-ACP + acyl carrier protein + Carbon dioxide | cytosol | 2.3.1.41 | Blautia_luti_DSM_14534.RAST.CDS.2761 and unknown gene | -
6-methyl-3-oxo-heptanoyl-ACPNADP+ oxidoreductase | 6-methyl-3-oxo-heptanoyl-ACP + proton + Nicotinamide adenine dinucleotide phosphate - reduced <-> 6-methyl-3-hydroxy-heptanoyl-ACP + Nicotinamide adenine dinucleotide phosphate | cytosol | 1.1.1.100 | Blautia_luti_DSM_14534.RAST.CDS.2760 or Blautia_luti_DSM_14534.RAST.CDS.2439 or Blautia_luti_DSM_14534.RAST.CDS.576 or Blautia_luti_DSM_14534.RAST.CDS.2578 or Blautia_luti_DSM_14534.RAST.CDS.847 | -
3-oxoacyl-[acyl-carrier-protein] synthase (n-C6:0) | Butyryl-ACP (n-C4:0ACP) + proton + Malonyl-[acyl-carrier protein] -> 3-Oxohexanoyl-[acyl-carrier protein] + acyl carrier protein + Carbon dioxide | cytosol | 2.3.1.41 | unknown gene and Blautia_luti_DSM_14534.RAST.CDS.2761 | -
3-oxoacyl-[acyl-carrier-protein] reductase (n-C6:0) | 3-Oxohexanoyl-[acyl-carrier protein] + proton + Nicotinamide adenine dinucleotide phosphate - reduced <-> (R)-3-Hydroxyhexanoyl-[acyl-carrier protein] + Nicotinamide adenine dinucleotide phosphate | cytosol | 1.1.1.100 | Blautia_luti_DSM_14534.RAST.CDS.2439 or Blautia_luti_DSM_14534.RAST.CDS.2760 or Blautia_luti_DSM_14534.RAST.CDS.576 or Blautia_luti_DSM_14534.RAST.CDS.847 or Blautia_luti_DSM_14534.RAST.CDS.2578 | -
6-methyl-heptanoyl-ACPmalonyl-[acyl-carrier-protein] C-acyltransferase (decarboxylating) | 6-methyl-heptanoyl-ACP + proton + Malonyl-[acyl-carrier protein] -> 8-methyl-3-oxo-nonanoyl-ACP + acyl carrier protein + Carbon dioxide | cytosol | 2.3.1.41 | unknown gene and Blautia_luti_DSM_14534.RAST.CDS.2761 | -
8-methyl-3-oxo-nonanoyl-ACPNADP+ oxidoreductase | 8-methyl-3-oxo-nonanoyl-ACP + proton + Nicotinamide adenine dinucleotide phosphate - reduced <-> 8-methyl-3-hydroxy-nonanoyl-ACP + Nicotinamide adenine dinucleotide phosphate | cytosol | 1.1.1.100 | Blautia_luti_DSM_14534.RAST.CDS.2439 or Blautia_luti_DSM_14534.RAST.CDS.2760 or Blautia_luti_DSM_14534.RAST.CDS.847 or Blautia_luti_DSM_14534.RAST.CDS.2578 or Blautia_luti_DSM_14534.RAST.CDS.576 | -
3-oxoacyl-[acyl-carrier-protein] synthase (n-C8:0) | proton + Hexanoyl-ACP (n-C6:0ACP) + Malonyl-[acyl-carrier protein] -> 3-Oxooctanoyl-[acyl-carrier protein] + acyl carrier protein + Carbon dioxide | cytosol | 2.3.1.41 | unknown gene and Blautia_luti_DSM_14534.RAST.CDS.2761 | -
3-oxoacyl-[acyl-carrier-protein] reductase (n-C8:0) | 3-Oxooctanoyl-[acyl-carrier protein] + proton + Nicotinamide adenine dinucleotide phosphate - reduced <-> (R)-3-Hydroxyoctanoyl-[acyl-carrier protein] + Nicotinamide adenine dinucleotide phosphate | cytosol | 1.1.1.100 | Blautia_luti_DSM_14534.RAST.CDS.2439 or Blautia_luti_DSM_14534.RAST.CDS.2760 or Blautia_luti_DSM_14534.RAST.CDS.576 or Blautia_luti_DSM_14534.RAST.CDS.847 or Blautia_luti_DSM_14534.RAST.CDS.2578 | -
8-methyl-nonanoyl-ACPmalonyl-[acyl-carrier-protein] C-acyltransferase (decarboxylating) | 8-methyl-nonanoyl-ACP + proton + Malonyl-[acyl-carrier protein] -> 10-methyl-3-oxo-undecanoyl-ACP + acyl carrier protein + Carbon dioxide | cytosol | 2.3.1.41 | Blautia_luti_DSM_14534.RAST.CDS.2761 and unknown gene | -
10-methyl-3-oxo-undecanoyl-ACPNADP+ oxidoreductase | 10-methyl-3-oxo-undecanoyl-ACP + proton + Nicotinamide adenine dinucleotide phosphate - reduced <-> 10-methyl-3-hydroxy-undecanoyl-ACP + Nicotinamide adenine dinucleotide phosphate | cytosol | 1.1.1.100 | Blautia_luti_DSM_14534.RAST.CDS.2439 or Blautia_luti_DSM_14534.RAST.CDS.2760 or Blautia_luti_DSM_14534.RAST.CDS.576 or Blautia_luti_DSM_14534.RAST.CDS.847 or Blautia_luti_DSM_14534.RAST.CDS.2578 | -
Fatty-Acid- Coenzyme A Ligase (Tetradecanoate) | ATP + Coenzyme A + tetradecanoate (n-C14:0) -> AMP + Diphosphate + Tetradecanoyl-CoA (n-C14:0CoA) | cytosol | 6.2.1.3 | Blautia_luti_DSM_14534.RAST.CDS.2504 or Blautia_luti_DSM_14534.RAST.CDS.1840 | -
C160 Fatty Acid Activation | ATP + Coenzyme A + Hexadecanoate (n-C16:0) -> AMP + Palmitoyl-CoA (n-C16:0CoA) + Diphosphate | cytosol | 6.2.1.3 | Blautia_luti_DSM_14534.RAST.CDS.1840 or Blautia_luti_DSM_14534.RAST.CDS.2504 | -
Fatty-Acid- Coenzyme A Ligase (Hexadecenoate) | ATP + Coenzyme A + Hexadecenoate (n-C16:1) <-> AMP + Hexadecenoyl-CoA (n-C16:1CoA) + Diphosphate | cytosol | - | Blautia_luti_DSM_14534.RAST.CDS.2504 or Blautia_luti_DSM_14534.RAST.CDS.1840 | -
C180 Fatty Acid Activation | ATP + Coenzyme A + octadecanoate (n-C18:0) -> AMP + Diphosphate + Stearoyl-CoA (n-C18:0CoA) | cytosol | 6.2.1.3 | Blautia_luti_DSM_14534.RAST.CDS.1840 or Blautia_luti_DSM_14534.RAST.CDS.2504 | -
C181 Fatty Acid Activation | ATP + Coenzyme A + octadecenoate (n-C18:1) -> AMP + Octadecenoyl-CoA (n-C18:1CoA) + Diphosphate | cytosol | 6.2.1.3 | Blautia_luti_DSM_14534.RAST.CDS.1840 or Blautia_luti_DSM_14534.RAST.CDS.2504 | -
fatty-acid--CoA ligase (ANTEISO15) | ATP + Coenzyme A + Fatty acid (Anteiso-C15:0) <-> fa4coa,Anteiso-C15:0 CoA Anteisopentadecanoyl-CoA + AMP + Diphosphate | cytosol | 6.2.1.3 | Blautia_luti_DSM_14534.RAST.CDS.2504 or Blautia_luti_DSM_14534.RAST.CDS.1840 | -
fatty-acid--CoA ligase (ANTEISO17) | ATP + Coenzyme A + Fatty acid (Anteiso-C17:0) <-> fa12coa,Anteiso-C17:0 CoA Anteisoheptadecanoyl-CoA + AMP + Diphosphate | cytosol | 6.2.1.3 | Blautia_luti_DSM_14534.RAST.CDS.2504 or Blautia_luti_DSM_14534.RAST.CDS.1840 | -
fatty-acid--CoA ligase (ISO14) | ATP + Coenzyme A + Fatty acid (Iso-C14:0) <-> AMP + fa1coa,Iso-C14:0 CoA Isotetradecanoyl-CoA + Diphosphate | cytosol | 6.2.1.3 | Blautia_luti_DSM_14534.RAST.CDS.2504 or Blautia_luti_DSM_14534.RAST.CDS.1840 | -
fatty-acid--CoA ligase (ISO15) | ATP + Coenzyme A + Fatty acid (Iso-C15:0) <-> AMP + fa3coa,Iso-C15:0 CoA Isopentadecanoyl-CoA + Diphosphate | cytosol | 6.2.1.3 | Blautia_luti_DSM_14534.RAST.CDS.2504 or Blautia_luti_DSM_14534.RAST.CDS.1840 | -
fatty-acid--CoA ligase (ISO16) | ATP + Coenzyme A + Fatty acid (iso-C16:0) <-> AMP + fa6coa,Iso-C16:0 CoA Isohexadecanoyl-CoA + Diphosphate | cytosol | 6.2.1.3 | Blautia_luti_DSM_14534.RAST.CDS.1840 or Blautia_luti_DSM_14534.RAST.CDS.2504 | -
fatty-acid--CoA ligase (ISO17) | ATP + Coenzyme A + Fatty acid (Iso-C17:0) <-> AMP + fa11coa, Iso-C17:0 CoA Isoheptadecanoyl-CoA + Diphosphate | cytosol | 6.2.1.3 | Blautia_luti_DSM_14534.RAST.CDS.2504 or Blautia_luti_DSM_14534.RAST.CDS.1840 | -
beta-ketoacyl-ACP synthase | Acetyl-ACP + proton + Malonyl-[acyl-carrier protein] -> acyl carrier protein + Acetoacetyl-ACP + Carbon dioxide | cytosol | 2.3.1.41 | Blautia_luti_DSM_14534.RAST.CDS.2761 and unknown gene | -
3-oxoacyl-[acyl-carrier-protein] reductase (n-C4:0) | Acetoacetyl-ACP + proton + Nicotinamide adenine dinucleotide phosphate - reduced <-> (3R)-3-Hydroxyacyl-[acyl-carrier protein] + Nicotinamide adenine dinucleotide phosphate | cytosol | 1.1.1.100 | Blautia_luti_DSM_14534.RAST.CDS.2760 or Blautia_luti_DSM_14534.RAST.CDS.2439 or Blautia_luti_DSM_14534.RAST.CDS.576 or Blautia_luti_DSM_14534.RAST.CDS.2578 or Blautia_luti_DSM_14534.RAST.CDS.847 | -